O-glycan degradation in Escherichia coli DEC12A
Subsystem of AGORA2 Escherichia coli DEC12A, a genome-scale metabolic model of Escherichia coli DEC12A, version 2.01. It holds 5 reactions and 3 genes.

- CMP-N-acetyl-beta-neuraminate(2-) + ganglioside GM1 <-> CMP + GD1b + H+ in the cytosol. GD1b synthase, encoded by BE86_RS22240 or WP_000347235.1.
- N-Acetyl-D-galactosaminyl-1,4-beta-N-acetylneuraminyl-2,3-alpha-D- galactosyl-1,4-beta-D-glucosylceramide + CMP-N-acetyl-beta-neuraminate(2-) <-> CMP + GD2 + H+ in the cytosol. GD2 synthase, encoded by BE86_RS22240 or WP_000347235.1.
- CMP-N-acetyl-beta-neuraminate(2-) + GT1a <-> CMP + GQ1 + H+ in the cytosol. GQ1 synthase, encoded by BE86_RS22240 or WP_000347235.1.
- CMP-N-acetyl-beta-neuraminate(2-) + N-acetylneuraminosyl-D-galactosyl-N-acetyl-D-galactosaminyl-(N-acetylneuraminosyl)-D-galactosyl-D-glucosylceramide dianion <-> CMP + GT1b + H+ in the cytosol. GT1b synthase, encoded by WP_000347235.1 or BE86_RS22240.
- GT1b + H2O -> N-acetylneuraminate + GD1b in the cytosol. Sialidase, Cytosol (Neu2), encoded by WP_000871517.1. MetaNetX MNXR85310.